One subsystem of blankName (saracardoso/Metabolic_Models), a genome-scale metabolic model of Homo sapiens: 59 reactions and 13 genes.

1. MAR03107, EC 1.3.8.7, 1.3.8.8, 1.3.8.9, 1.3.99.-
   docosanoyl-CoA + FAD → (2E)-docosenoyl-CoA + FADH2  (mitochondria)
   Genes: ACADVL or ACADL or ACADM or ACAD9

2. MAR03108, EC 4.2.1.17
   (2E)-docosenoyl-CoA + H2O → 3-hydroxydocosanoyl-CoA  (mitochondria)
   Genes: HADHA and EHHADH and ECHS1

3. MAR03109, EC 1.1.1.35, 1.1.1.211
   3-hydroxydocosanoyl-CoA + NAD+ → 3-oxodocosanoyl-CoA + H+ + NADH  (mitochondria)
   Genes: HSD17B10 and HADHA and HADH

4. MAR03110, EC 2.3.1.16, 1.1.1.211
   3-oxodocosanoyl-CoA + CoA → acetyl-CoA + eicosanoyl-CoA  (mitochondria)
   Genes: HADHA and HADHB and ACAA2

5. MAR03111, EC 1.3.8.7, 1.3.8.8, 1.3.8.9, 1.3.99.-
   eicosanoyl-CoA + FAD → (2E)-eicosenoyl-CoA + FADH2  (mitochondria)
   Genes: ACADVL or ACADL or ACADM or ACAD9

6. MAR03112, EC 4.2.1.17
   (2E)-eicosenoyl-CoA + H2O → 3-hydroxyeicosanoyl-CoA  (mitochondria)
   Genes: HADHA and EHHADH and ECHS1

7. MAR03113, EC 1.1.1.35, 1.1.1.211
   3-hydroxyeicosanoyl-CoA + NAD+ → 3-oxoeicosanoyl-CoA + H+ + NADH  (mitochondria)
   Genes: HSD17B10 and HADHA and HADH

8. MAR03114, EC 2.3.1.16, 1.1.1.211
   3-oxoeicosanoyl-CoA + CoA → acetyl-CoA + stearoyl-CoA  (mitochondria)
   Genes: HADHA and HADHB and ACAA2

9. MAR03115, EC 1.3.8.7, 1.3.8.8, 1.3.8.9, 1.3.99.-
   FAD + stearoyl-CoA → (2E)-octadecenoyl-CoA + FADH2  (mitochondria)
   Genes: ACADVL or ACADL or ACADM or ACAD9 Closed in the default model.

10. MAR03116, EC 4.2.1.17
   (2E)-octadecenoyl-CoA + H2O → 3-hydroxyoctadecanoyl-CoA  (mitochondria)
   Genes: HADHA and EHHADH and ECHS1

11. MAR03117, EC 1.1.1.35, 1.1.1.211
   3-hydroxyoctadecanoyl-CoA + NAD+ → 3-oxooctadecanoyl-CoA + H+ + NADH  (mitochondria)
   Genes: HSD17B10 and HADHA and HADH

12. MAR03118, EC 2.3.1.16, 1.1.1.211
   3-oxooctadecanoyl-CoA + CoA → acetyl-CoA + palmitoyl-CoA  (mitochondria)
   Genes: HADHA and HADHB and ACAA2

13. MAR03121, EC 1.3.8.7, 1.3.8.8, 1.3.8.9, 1.3.99.-
   FAD + palmitoyl-CoA → (2E)-hexadecenoyl-CoA + FADH2  (mitochondria)
   Genes: ACADVL or ACADL or ACADM or ACAD9
   Evidence: PMID 13295225, 1540149 Closed in the default model.

14. MAR03122, EC 4.2.1.17
   (2E)-hexadecenoyl-CoA + H2O → (S)-3-hydroxyhexadecanoyl-CoA  (mitochondria)
   Genes: HADHA and EHHADH and ECHS1
   Evidence: PMID 8012501, 8188243, 1550553

15. MAR03123, EC 1.1.1.35, 1.1.1.211
   (S)-3-hydroxyhexadecanoyl-CoA + NAD+ → 3-oxopalmitoyl-CoA + H+ + NADH  (mitochondria)
   Genes: HSD17B10 and HADHA and HADH
   Evidence: PMID 10231530, 10329704, 1550553, 1651711, 7150615, 8188243, 8687463, 9553139

16. MAR03125, EC 2.3.1.16, 1.1.1.211
   3-oxopalmitoyl-CoA + CoA → acetyl-CoA + myristoyl-CoA  (mitochondria)
   Genes: HADHA and HADHB and ACAA2
   Evidence: PMID 10706581, 1121274, 1679347, 3194209, 6378901, 8241273

17. MAR03128, EC 1.3.8.7, 1.3.8.8, 1.3.8.9, 1.3.99.-
   FAD + myristoyl-CoA → (2E)-tetradecenoyl-CoA + FADH2  (mitochondria)
   Genes: ACADVL or ACADL or ACADM or ACAD9
   Evidence: PMID 13295225, 1540149 Closed in the default model.

18. MAR03129, EC 4.2.1.17
   (2E)-tetradecenoyl-CoA + H2O → (S)-3-hydroxytetradecanoyl-CoA  (mitochondria)
   Genes: HADHA and EHHADH and ECHS1
   Evidence: PMID 8012501, 8188243, 1550553

19. MAR03130, EC 1.1.1.35, 1.1.1.211
   (S)-3-hydroxytetradecanoyl-CoA + NAD+ → 3-oxotetradecanoyl-CoA + H+ + NADH  (mitochondria)
   Genes: HSD17B10 and HADHA and HADH
   Evidence: PMID 10231530, 10329704, 1550553, 1651711, 7150615, 8188243, 8687463, 9553139, 1550553

20. MAR03132, EC 2.3.1.16, 1.1.1.211
   3-oxotetradecanoyl-CoA + CoA → acetyl-CoA + lauroyl-CoA  (mitochondria)
   Genes: HADHA and HADHB and ACAA2
   Evidence: PMID 1121274, 1679347, 3194209, 6378901, 8241273, 1550553

21. MAR03135, EC 1.3.8.7, 1.3.8.8, 1.3.8.9, 1.3.99.-
   FAD + lauroyl-CoA → (2E)-dodecenoyl-CoA + FADH2  (mitochondria)
   Genes: ACADVL or ACADL or ACADM or ACAD9
   Evidence: PMID 13295225, 1540149 Closed in the default model.

22. MAR03136, EC 4.2.1.17
   (2E)-dodecenoyl-CoA + H2O → (S)-3-hydroxydodecanoyl-CoA  (mitochondria)
   Genes: HADHA and EHHADH and ECHS1
   Evidence: PMID 8012501, 8188243, 13295248

23. MAR03137, EC 1.1.1.35, 1.1.1.211
   (S)-3-hydroxydodecanoyl-CoA + NAD+ → 3-oxododecanoyl-CoA + H+ + NADH  (mitochondria)
   Genes: HSD17B10 and HADHA and HADH
   Evidence: PMID 10231530, 10329704, 1550553, 1651711, 7150615, 8188243, 8687463, 9553139, 8687463

24. MAR03139, EC 2.3.1.16, 1.1.1.211
   3-oxododecanoyl-CoA + CoA → acetyl-CoA + decanoyl-CoA  (mitochondria)
   Genes: HADHA and HADHB and ACAA2
   Evidence: PMID 1121274, 1679347, 3194209, 6378901, 8241273, 1550553

25. MAR03142, EC 1.3.8.7, 1.3.99.-
   decanoyl-CoA + FAD → (2E)-decenoyl-CoA + FADH2  (mitochondria)
   Genes: ACADM or ACAD9
   Evidence: PMID 13295225, 3597357 Closed in the default model.

26. MAR03143, EC 4.2.1.17
   (2E)-decenoyl-CoA + H2O → (S)-hydroxydecanoyl-CoA  (mitochondria)
   Genes: HADHA and EHHADH and ECHS1
   Evidence: PMID 8012501, 8188243, 13295248

27. MAR03144, EC 1.1.1.35, 1.1.1.211
   (S)-hydroxydecanoyl-CoA + NAD+ → 3-oxodecanoyl-CoA + H+ + NADH  (mitochondria)
   Genes: HSD17B10 and HADHA and HADH
   Evidence: PMID 10231530, 10329704, 1550553, 1651711, 7150615, 8188243, 8687463, 9553139, 8687463

28. MAR03146, EC 2.3.1.16, 1.1.1.211
   3-oxodecanoyl-CoA + CoA → acetyl-CoA + octanoyl-CoA  (mitochondria)
   Genes: HADHA and HADHB and ACAA2
   Evidence: PMID 1121274, 1679347, 3194209, 6378901, 8241273, 1550553

29. MAR03149, EC 1.3.8.7, 1.3.99.-
   FAD + octanoyl-CoA → (2E)-octenoyl-CoA + FADH2  (mitochondria)
   Genes: ACADM or ACAD9
   Evidence: PMID 13295225, 3597357 Closed in the default model.

30. MAR03150, EC 4.2.1.17
   (2E)-octenoyl-CoA + H2O → (S)-hydroxyoctanoyl-CoA  (mitochondria)
   Genes: HADHA and EHHADH and ECHS1
   Evidence: PMID 8012501, 8188243, 13295248

31. MAR03151, EC 1.1.1.35, 1.1.1.211
   (S)-hydroxyoctanoyl-CoA + NAD+ → 3-oxooctanoyl-CoA + H+ + NADH  (mitochondria)
   Genes: HSD17B10 and HADHA and HADH
   Evidence: PMID 10231530, 10329704, 1550553, 1651711, 7150615, 8188243, 8687463, 9553139, 8687463

32. MAR03153, EC 2.3.1.16, 1.1.1.211
   3-oxooctanoyl-CoA + CoA → acetyl-CoA + hexanoyl-CoA  (mitochondria)
   Genes: HADHA and HADHB and ACAA2
   Evidence: PMID 1121274, 1679347, 3194209, 6378901, 8241273, 1550553

33. MAR03156, EC 1.3.8.5
   FAD + hexanoyl-CoA → (2E)-hexenoyl-CoA + FADH2  (mitochondria)
   Genes: ACADSB
   Evidence: PMID 13295225, 3597357

34. MAR03157, EC 4.2.1.17
   (2E)-hexenoyl-CoA + H2O → (S)-hydroxyhexanoyl-CoA  (mitochondria)
   Genes: HADHA and EHHADH and ECHS1
   Evidence: PMID 8012501, 8188243, 13295248

35. MAR03158, EC 1.1.1.35, 1.1.1.211
   (S)-hydroxyhexanoyl-CoA + NAD+ → 3-oxohexanoyl-CoA + H+ + NADH  (mitochondria)
   Genes: HSD17B10 and HADHA and HADH
   Evidence: PMID 10231530, 10329704, 1550553, 1651711, 7150615, 8188243, 8687463, 9553139, 8687463

36. MAR03160, EC 2.3.1.16, 1.1.1.211
   3-oxohexanoyl-CoA + CoA → acetyl-CoA + butyryl-CoA  (mitochondria)
   Genes: HADHA and HADHB and ACAA2
   Evidence: PMID 10806397, 1121274, 1679347, 1735445, 1979337, 2048733, 3194209, 6378901, 8241273, 1550553

37. MAR03398, EC 4.2.1.17, 1.1.1.35, 1.1.1.211, 1.3.8.7, 1.3.8.8, 1.3.8.9, 2.3.1.16
   (9E)-tetradecenoyl-CoA + 6 CoA + 5 FAD + 6 H2O + 6 NAD+ → 7 acetyl-CoA + 5 FADH2 + 6 H+ + 6 NADH  (mitochondria)
   Genes: ACAA1 or HSD17B10 or ACADVL or HADHA or ACADL or ACADM or ECHS1 or HADHB or HADH or ACAA2 or ACAD9 Closed in the default model.

38. MAR03406, EC 4.2.1.17, 1.1.1.35, 1.1.1.211, 1.3.8.7, 1.3.8.8, 1.3.8.9, 2.3.1.16
   (13Z)-octadecenoyl-CoA + 8 CoA + 7 FAD + 8 H2O + 8 NAD+ → 9 acetyl-CoA + 7 FADH2 + 8 H+ + 8 NADH  (mitochondria)
   Genes: ACAA1 or HSD17B10 or ACADVL or HADHA or ACADL or ACADM or ECHS1 or HADHB or HADH or ACAA2 or ACAD9 Closed in the default model.

39. MAR03407, EC 4.2.1.17, 1.1.1.35, 1.1.1.211, 1.3.8.7, 1.3.8.8, 1.3.8.9, 2.3.1.16
   (9E)-octadecenoyl-CoA + 8 CoA + 7 FAD + 8 H2O + 8 NAD+ → 9 acetyl-CoA + 7 FADH2 + 8 H+ + 8 NADH  (mitochondria)
   Genes: ACAA1 or HSD17B10 or ACADVL or HADHA or ACADL or ACADM or ECHS1 or HADHB or HADH or ACAA2 or ACAD9 Closed in the default model.

40. MAR03408, EC 4.2.1.17, 1.1.1.35, 1.1.1.211, 1.3.8.7, 1.3.8.8, 1.3.8.9, 2.3.1.16
   (7Z)-octadecenoyl-CoA + 8 CoA + 7 FAD + 8 H2O + 8 NAD+ → 9 acetyl-CoA + 7 FADH2 + 8 H+ + 8 NADH  (mitochondria)
   Genes: ACAA1 or HSD17B10 or ACADVL or HADHA or ACADL or ACADM or ECHS1 or HADHB or HADH or ACAA2 or ACAD9 Closed in the default model.

41. MAR03409, EC 4.2.1.17, 1.1.1.35, 1.1.1.211, 1.3.8.7, 1.3.8.8, 1.3.8.9, 2.3.1.16
   (6Z,9Z)-octadecadienoyl-CoA + 8 CoA + 6 FAD + 8 H2O + 8 NAD+ → 9 acetyl-CoA + 6 FADH2 + 8 H+ + 8 NADH  (mitochondria)
   Genes: ACAA1 or HSD17B10 or ACADVL or HADHA or ACADL or ACADM or ECHS1 or HADHB or HADH or ACAA2 or ACAD9 Closed in the default model.

42. MAR03411, EC 4.2.1.17, 1.1.1.35, 1.1.1.211, 1.3.8.7, 1.3.8.8, 1.3.8.9, 2.3.1.16
   9-eicosenoyl-CoA + 9 CoA + 8 FAD + 9 H2O + 9 NAD+ → 10 acetyl-CoA + 8 FADH2 + 9 H+ + 9 NADH  (mitochondria)
   Genes: ACAA1 or HSD17B10 or ACADVL or HADHA or ACADL or ACADM or ECHS1 or HADHB or HADH or ACAA2 or ACAD9 Closed in the default model.

43. MAR03413, EC 4.2.1.17, 1.1.1.35, 1.1.1.211, 1.3.8.7, 1.3.8.8, 1.3.8.9, 2.3.1.16
   (8Z,11Z)-eicosadienoyl-CoA + 9 CoA + 7 FAD + 9 H2O + 9 NAD+ → 10 acetyl-CoA + 7 FADH2 + 9 H+ + 9 NADH  (mitochondria)
   Genes: ACAA1 or HSD17B10 or ACADVL or HADHA or ACADL or ACADM or ECHS1 or HADHB or HADH or ACAA2 or ACAD9 Closed in the default model.

44. MAR03414, EC 4.2.1.17, 1.1.1.35, 1.1.1.211, 1.3.8.7, 1.3.8.8, 1.3.8.9, 2.3.1.16
   (5Z,8Z,11Z)-eicosatrienoyl-CoA + 9 CoA + 6 FAD + 9 H2O + 9 NAD+ → 10 acetyl-CoA + 6 FADH2 + 9 H+ + 9 NADH  (mitochondria)
   Genes: ACAA1 or HSD17B10 or ACADVL or HADHA or ACADL or ACADM or ECHS1 or HADHB or HADH or ACAA2 or ACAD9 Closed in the default model.

45. MAR03416, EC 4.2.1.17, 1.1.1.35, 1.1.1.211, 1.3.8.7, 1.3.8.8, 1.3.8.9, 2.3.1.16
   (11Z)-docosenoyl-CoA + 10 CoA + 9 FAD + 10 H2O + 10 NAD+ → 11 acetyl-CoA + 9 FADH2 + 10 H+ + 10 NADH  (mitochondria)
   Genes: ACAA1 or HSD17B10 or ACADVL or HADHA or ACADL or ACADM or ECHS1 or HADHB or HADH or ACAA2 or ACAD9 Closed in the default model.

46. MAR03421, EC 4.2.1.17, 1.1.1.35, 1.1.1.211, 1.3.8.7, 1.3.8.8, 1.3.8.9, 2.3.1.16
   (7Z,10Z,13Z,16Z)-docosatetraenoyl-CoA + 10 CoA + 6 FAD + 10 H2O + 10 NAD+ → 11 acetyl-CoA + 6 FADH2 + 10 H+ + 10 NADH  (mitochondria)
   Genes: ACAA1 or HSD17B10 or ACADVL or HADHA or ACADL or ACADM or ECHS1 or HADHB or HADH or ACAA2 or ACAD9 Closed in the default model.

47. MAR03422, EC 4.2.1.17, 1.1.1.35, 1.1.1.211, 1.3.8.7, 1.3.8.8, 1.3.8.9, 2.3.1.16
   (4Z,7Z,10Z,13Z,16Z)-docosapentaenoyl-CoA + 10 CoA + 5 FAD + 10 H2O + 10 NAD+ → 11 acetyl-CoA + 5 FADH2 + 10 H+ + 10 NADH  (mitochondria)
   Genes: ACAA1 or HSD17B10 or ACADVL or HADHA or ACADL or ACADM or ECHS1 or HADHB or HADH or ACAA2 or ACAD9 Closed in the default model.

48. MAR03423, EC 4.2.1.17, 1.1.1.35, 1.1.1.211, 1.3.8.7, 1.3.8.8, 1.3.8.9, 2.3.1.16
   (11Z,14Z)-eicosadienoyl-CoA + 9 CoA + 7 FAD + 9 H2O + 9 NAD+ → 10 acetyl-CoA + 7 FADH2 + 9 H+ + 9 NADH  (mitochondria)
   Genes: ACAA1 or HSD17B10 or ACADVL or HADHA or ACADL or ACADM or ECHS1 or HADHB or HADH or ACAA2 or ACAD9 Closed in the default model.

49. MAR03424, EC 4.2.1.17, 1.1.1.35, 1.1.1.211, 1.3.8.7, 1.3.8.8, 1.3.8.9, 2.3.1.16
   (13Z,16Z)-docosadienoyl-CoA + 10 CoA + 8 FAD + 10 H2O + 10 NAD+ → 11 acetyl-CoA + 8 FADH2 + 10 H+ + 10 NADH  (mitochondria)
   Genes: ACAA1 or HSD17B10 or ACADVL or HADHA or ACADL or ACADM or ECHS1 or HADHB or HADH or ACAA2 or ACAD9 Closed in the default model.

50. MAR03425, EC 4.2.1.17, 1.1.1.35, 1.1.1.211, 1.3.8.7, 1.3.8.8, 1.3.8.9, 2.3.1.16
   10,13,16-docosatrienoyl-CoA + 10 CoA + 7 FAD + 10 H2O + 10 NAD+ → 11 acetyl-CoA + 7 FADH2 + 10 H+ + 10 NADH  (mitochondria)
   Genes: ACAA1 or HSD17B10 or ACADVL or HADHA or ACADL or ACADM or ECHS1 or HADHB or HADH or ACAA2 or ACAD9 Closed in the default model.

51. MAR03426, EC 4.2.1.17, 1.1.1.35, 1.1.1.211, 1.3.8.7, 1.3.8.8, 1.3.8.9, 2.3.1.16
   8 CoA + 5 FAD + 8 H2O + linolenoyl-CoA + 8 NAD+ → 9 acetyl-CoA + 5 FADH2 + 8 H+ + 8 NADH  (mitochondria)
   Genes: ACAA1 or HSD17B10 or ACADVL or HADHA or ACADL or ACADM or ECHS1 or HADHB or HADH or ACAA2 or ACAD9 Closed in the default model.

52. MAR09719, EC 4.2.1.17, 1.1.1.35, 1.1.1.211, 1.3.8.7, 1.3.8.8, 1.3.8.9, 2.3.1.16
   (6Z,9Z,12Z,15Z)-octadecatetraenoyl-CoA + 8 CoA + 4 FAD + 8 H2O + 8 NAD+ → 9 acetyl-CoA + 4 FADH2 + 8 H+ + 8 NADH  (mitochondria)
   Genes: ACAA1 or HSD17B10 or ACADVL or HADHA or ACADL or ACADM or ECHS1 or HADHB or HADH or ACAA2 or ACAD9 Closed in the default model.

53. MAR03427, EC 4.2.1.17, 1.1.1.35, 1.1.1.211, 1.3.8.7, 1.3.8.8, 1.3.8.9, 2.3.1.16
   (8Z,11Z,14Z,17Z)-eicosatetraenoyl-CoA + 9 CoA + 5 FAD + 9 H2O + 9 NAD+ → 10 acetyl-CoA + 5 FADH2 + 9 H+ + 9 NADH  (mitochondria)
   Genes: ACAA1 or HSD17B10 or ACADVL or HADHA or ACADL or ACADM or ECHS1 or HADHB or HADH or ACAA2 or ACAD9 Closed in the default model.

54. MAR03428, EC 4.2.1.17, 1.1.1.35, 1.1.1.211, 1.3.8.7, 1.3.8.8, 1.3.8.9, 2.3.1.16
   (5Z,8Z,11Z,14Z,17Z)-eicosapentaenoyl-CoA + 9 CoA + 4 FAD + 9 H2O + 9 NAD+ → 10 acetyl-CoA + 4 FADH2 + 9 H+ + 9 NADH  (mitochondria)
   Genes: ACAA1 or HSD17B10 or ACADVL or HADHA or ACADL or ACADM or ECHS1 or HADHB or HADH or ACAA2 or ACAD9 Closed in the default model.

55. MAR03429, EC 4.2.1.17, 1.1.1.35, 1.1.1.211, 1.3.8.7, 1.3.8.8, 1.3.8.9, 2.3.1.16
   (7Z,10Z,13Z,16Z,19Z)-docosapentaenoyl-CoA + 10 CoA + 5 FAD + 10 H2O + 10 NAD+ → 11 acetyl-CoA + 5 FADH2 + 10 H+ + 10 NADH  (mitochondria)
   Genes: ACAA1 or HSD17B10 or ACADVL or HADHA or ACADL or ACADM or ECHS1 or HADHB or HADH or ACAA2 or ACAD9 Closed in the default model.

56. MAR03430, EC 4.2.1.17, 1.1.1.35, 1.1.1.211, 1.3.8.7, 1.3.8.8, 1.3.8.9, 2.3.1.16
   (4Z,7Z,10Z,13Z,16Z,19Z)-docosahexaenoyl-CoA + 10 CoA + 4 FAD + 10 H2O + 10 NAD+ → 11 acetyl-CoA + 4 FADH2 + 10 H+ + 10 NADH  (mitochondria)
   Genes: ACAA1 or HSD17B10 or ACADVL or HADHA or ACADL or ACADM or ECHS1 or HADHB or HADH or ACAA2 or ACAD9 Closed in the default model.

57. MAR03431, EC 4.2.1.17, 1.1.1.35, 1.1.1.211, 1.3.8.7, 1.3.8.8, 1.3.8.9, 2.3.1.16
   (11Z,14Z,17Z)-eicosatrienoyl-CoA + 9 CoA + 6 FAD + 9 H2O + 9 NAD+ → 10 acetyl-CoA + 6 FADH2 + 9 H+ + 9 NADH  (mitochondria)
   Genes: ACAA1 or HSD17B10 or ACADVL or HADHA or ACADL or ACADM or ECHS1 or HADHB or HADH or ACAA2 or ACAD9 Closed in the default model.

58. MAR03432, EC 4.2.1.17, 1.1.1.35, 1.1.1.211, 1.3.8.7, 1.3.8.8, 1.3.8.9, 2.3.1.16
   13,16,19-docosatrienoyl-CoA + 10 CoA + 7 FAD + 10 H2O + 10 NAD+ → 11 acetyl-CoA + 7 FADH2 + 10 H+ + 10 NADH  (mitochondria)
   Genes: ACAA1 or HSD17B10 or ACADVL or HADHA or ACADL or ACADM or ECHS1 or HADHB or HADH or ACAA2 or ACAD9 Closed in the default model.

59. MAR03433, EC 4.2.1.17, 1.1.1.35, 1.1.1.211, 1.3.8.7, 1.3.8.8, 1.3.8.9, 2.3.1.16
   10,13,16,19-docosatetraenoyl-CoA + 10 CoA + 6 FAD + 10 H2O + 10 NAD+ → 11 acetyl-CoA + 6 FADH2 + 10 H+ + 10 NADH  (mitochondria)
   Genes: ACAA1 or HSD17B10 or ACADVL or HADHA or ACADL or ACADM or ECHS1 or HADHB or HADH or ACAA2 or ACAD9 Closed in the default model.

Subsystem: Beta oxidation of even-chain fatty acids (mitochondrial)